A KEGG organism pathway
Organism: Lactobacillus helveticus R0052 (Prokaryotes > Bacteria > Bacilli > Lactobacillus)
The steps and any description are KEGG's general ones. This genome's genes are matched to them by orthology.

Reaction sequence 1:
1) D-Glucose 1-phosphate => dTDP-glucose. dTTP + D-Glucose 1-phosphate <=> Diphosphate + dTDP-glucose (R02328, EC 2.7.7.24). Catalysed by glucose-1-phosphate thymidylyltransferase: R0052_10010.
2) dTDP-glucose => dTDP-4-oxo-6-deoxy-D-glucose. dTDP-glucose <=> dTDP-4-oxo-6-deoxy-D-glucose + H2O (R06513, EC 4.2.1.46). Catalysed by dTDP-glucose 4,6-dehydratase: R0052_10015.
3) dTDP-4-oxo-6-deoxy-D-glucose <=> dTDP-4-dehydro-beta-L-rhamnose (R06514, EC 5.1.3.13). Catalysed by dTDP-4-dehydrorhamnose 3,5-epimerase: R0052_10005.
4) dTDP-4-dehydro-beta-L-rhamnose => dTDP-L-rhamnose. dTDP-L-rhamnose + NADP+ <=> dTDP-4-dehydro-beta-L-rhamnose + NADPH + H+ (R02777, EC 1.1.1.133). Catalysed by dTDP-4-dehydrorhamnose reductase: R0052_09880, R0052_10000.

Further reactions:
- UDP-N-acetyl-alpha-D-glucosamine <=> UDP-N-acetyl-D-mannosamine (R00420, EC 5.1.3.14). Catalysed by UDP-N-acetylglucosamine 2-epimerase (non-hydrolysing): R0052_08690.
- D-Glucose 1-phosphate <=> UDP-glucose. UTP + D-Glucose 1-phosphate <=> Diphosphate + UDP-glucose (R00289, EC 2.7.7.9). Catalysed by UTP--glucose-1-phosphate uridylyltransferase: R0052_08665, R0052_09780.
- N-Acetyl-alpha-D-glucosamine 1-phosphate => UDP-N-acetyl-alpha-D-glucosamine. UTP + N-Acetyl-alpha-D-glucosamine 1-phosphate <=> Diphosphate + UDP-N-acetyl-alpha-D-glucosamine (R00416, EC 2.7.7.23). Catalysed by bifunctional UDP-N-acetylglucosamine pyrophosphorylase / glucosamine-1-phosphate N-acetyltransferase: glmU (R0052_01260).

Other genes on the map:
- R0052_03720: UDP-glucose 4-epimerase [K01784; EC 5.1.3.2]
- R0052_08000: mannose-6-phosphate isomerase [K01809; EC 5.3.1.8]

This pathway is O-Antigen nucleotide sugar biosynthesis - Lactobacillus helveticus R0052.
KEGG pathway lhr00541
Class: Metabolism > Glycan biosynthesis and metabolism

Modules complete in this genome:
- dTDP-L-Rha biosynthesis, Glc-1P => dTDP-L-Rha (M00793)
